Pantothenate and CoA biosynthesis - Anaplasma phagocytophilum JM
KEGG pathway apha00770
Organism: Anaplasma phagocytophilum JM (Prokaryotes > Bacteria > Alphaproteobacteria > Anaplasma)
Derived from the reference map by orthology, which does not show that the pathway is active here.
Class: Metabolism > Metabolism of cofactors and vitamins

Coenzyme A biosynthesis, pantothenate => CoA (module M00120, partly present):
Step 1: Pantothenate => D-4'-Phosphopantothenate. ATP + Pantothenate <=> ADP + D-4'-Phosphopantothenate (R03018, EC 2.7.1.33). Catalysed by type III pantothenate kinase: WSQ_04680.
Step 2: D-4'-Phosphopantothenate => (R)-4'-Phosphopantothenoyl-L-cysteine. CTP + D-4'-Phosphopantothenate + L-Cysteine <=> CMP + Diphosphate + (R)-4'-Phosphopantothenoyl-L-cysteine (R04231, EC 6.3.2.5). Catalysed by phosphopantothenate---cysteine ligase (CTP): WSQ_01175.
Step 3: (R)-4'-Phosphopantothenoyl-L-cysteine => Pantetheine 4'-phosphate. Reaction R03269. No gene is listed for this step.
Step 4: Pantetheine 4'-phosphate <=> Dephospho-CoA. ATP + Pantetheine 4'-phosphate <=> Diphosphate + Dephospho-CoA (R03035, EC 2.7.7.3). Catalysed by pantetheine-phosphate adenylyltransferase: WSQ_03090.
Step 5: Dephospho-CoA => CoA. ATP + Dephospho-CoA <=> ADP + CoA (R00130, EC 2.7.1.24). Catalysed by dephospho-CoA kinase: WSQ_03655.

Further reactions:
- CoA + Apo-[acyl-carrier protein] => Acyl-carrier protein + Adenosine 3',5'-bisphosphate. CoA + Apo-[acyl-carrier protein] <=> Adenosine 3',5'-bisphosphate + Acyl-carrier protein (R01625, EC 2.7.8.7). Catalysed by holo-[acyl-carrier protein] synthase: acpS (WSQ_03070).
- Pantetheine => Pantetheine 4'-phosphate. ATP + Pantetheine <=> ADP + Pantetheine 4'-phosphate (R02971, EC 2.7.1.33). Catalysed by type III pantothenate kinase: WSQ_04680.
- N-((R)-Pantothenoyl)-L-cysteine => (R)-4'-Phosphopantothenoyl-L-cysteine. ATP + N-((R)-Pantothenoyl)-L-cysteine <=> ADP + (R)-4'-Phosphopantothenoyl-L-cysteine (R04391, EC 2.7.1.33). Catalysed by type III pantothenate kinase: WSQ_04680.
